L-threonine degradation I in an organism or community that the file does not name
Subsystem of MAGs_co_5657 (ParkinsonLab/ChickenGIT_modeling), a genome-scale metabolic model of an organism or community that the file does not name. It holds 3 reactions and 3 genes.

- L-Serine -> NH3 + Pyruvate in the cytosol. L-serine ammonia-lyase (EC 4.3.1.17, 4.2.1.13), no gene assigned. KEGG R00220, R00223; MetaNetX MNXR104339.
- Phosphate + Propionyl-CoA <-> CoA + Propionyl phosphate in the cytosol. propanoyl-CoA:phosphate propanoyltransferase (EC 2.3.1.222), encoded by MAGs_co_5657_fna1_259932_258937. KEGG R00921; MetaNetX MNXR102416.
- ATP + H+ + Isobutyrate <-> ADP + 2-Methylpropionyl phosphate in the cytosol. ATP:branched-chain-fatty-acid 1-phosphotransferase (EC 2.7.2.7, 2.7.2.1, 2.7.2.15, 2.7.2.14), encoded by MAGs_co_5657_fna1_258894_257725 or MAGs_co_5657_fna5_96118_97320. KEGG R04002; MetaNetX MNXR108581.

Genes: MAGs_co_5657_fna1_259932_258937, MAGs_co_5657_fna1_258894_257725, MAGs_co_5657_fna5_96118_97320